AGORA2 Enterococcus faecalis ERV93: Plant polysaccharide degradation
Organism: Enterococcus faecalis ERV93
5 reactions and 3 genes.

- Apigenin 7-O-beta-D-glucoside + UDP-apiose <=> Apigenin 7-O-[beta-D-apiosyl-(1->2)-beta-D-glucoside] + H+ + UDP in the cytosol. UDP-apiose:apigenin 7-O-beta-D-glucoside 2-O-beta-D-apiofuranosyltransferase, encoded by HMPREF1343_RS06505.
- Digalacturonate + H2O <=> 2 D-Galacturonate in the cytosol. Digalacturonate hydrolase, encoded by WP_002382265.1 or HMPREF1343_RS09785.
- 2 H2O + Kestose (2 fru, 1 glc inulin-type fructo-oligosaccharide) => 2 D-Fructose + D-glucose in the extracellular space. Beta-2-1 fructan degradation, extracellular (EC 3.2.1.65), no gene assigned.
- 4 H2O + Kestopentaose (4 fru, 1 glc inulin-type fructo-oligosaccharide) => 4 D-Fructose + D-glucose in the extracellular space. Beta-2-1 fructan degradation, extracellular (EC 3.2.1.65), no gene assigned.
- 3 H2O + Kestotetraose (3 fru, 1 glc inulin-type fructo-oligosaccharide) => 3 D-Fructose + D-glucose in the extracellular space. Beta-2-1 fructan degradation, extracellular (EC 3.2.1.65), no gene assigned.